Nucleotide salvage pathway in Blautia nov ERR2221260
Subsystem of AGORA2 Blautia nov ERR2221260, a genome-scale metabolic model of Blautia nov ERR2221260, version 2.01. It holds 4 reactions and 3 genes.

1. Adenine Phosphoribosyltransferase (ADPT), EC 2.4.2.7, 2.4.2.8
   Adenine + 5-Phospho-alpha-D-ribose 1-diphosphate -> AMP + Diphosphate  (cytosol)
   Genes: ERR2221260.contigs.RAST.CDS.1226
   Rhea 16612; KEGG R00190; MetaNetX MNXR95482

2. Guanine Phosphoribosyltransferase (GUAPRT), EC 2.4.2.22, 2.4.2.7, 2.4.2.8
   Guanine + 5-Phospho-alpha-D-ribose 1-diphosphate -> GMP + Diphosphate  (cytosol)
   Genes: ERR2221260.contigs.RAST.CDS.1118
   Rhea 25427; KEGG R01229; MetaNetX MNXR100409

3. Hypoxanthine Phosphoribosyltransferase (Hypoxanthine) (HXPRT), EC 2.4.2.8
   Hypoxanthine + 5-Phospho-alpha-D-ribose 1-diphosphate -> IMP + Diphosphate  (cytosol)
   Genes: ERR2221260.contigs.RAST.CDS.1118
   Rhea 17976; KEGG R01132; MetaNetX MNXR100752

4. uracil phosphoribosyltransferase (UPPRT), EC 2.4.2.9
   5-Phospho-alpha-D-ribose 1-diphosphate + uracil -> Diphosphate + UMP  (cytosol)
   Genes: ERR2221260.contigs.RAST.CDS.750 and unknown gene
   KEGG R00966; MetaNetX MNXR105142

Genes: ERR2221260.contigs.RAST.CDS.1226, ERR2221260.contigs.RAST.CDS.1118, ERR2221260.contigs.RAST.CDS.750